Galactose metabolism in Saccharomyces cerevisiae S288C
Subsystem of Model Exported from COBRA Toolbox (hongzhonglu/yeast_GEM_multi_omics_analysis), a genome-scale metabolic model of Saccharomyces cerevisiae S288C. It holds 5 reactions and 2 genes.

- D-glucose 1-phosphate + H+ + UTP <-> diphosphate + UDP-D-glucose in the cytoplasm. UTP-glucose-1-phosphate uridylyltransferase, encoded by YHL012W or UGP1 [YKL035W]. MetaNetX ID curated (PR #220)
- ATP + D-tagatose -> ADP + H+ + D-tagatofuranose 6-phosphate in the cytoplasm. ATP:D-tagatose 6-phosphotransferase, no gene assigned.
- D-tagatofuranose 6-phosphate <-> D-fructose 6-phosphate in the cytoplasm. D-tagatose 6-phosphate 4-epimerase, no gene assigned. added after the Biolog update (PR #149); D-tagatose_C Source
- H2O + stachyose -> D-galactose + raffinose in the cytoplasm. a-galactosidase (stachyose), no gene assigned. metabolites observed in metabolomics data (PR #156)
- sucrose + stachyose -> 2 raffinose in the cytoplasm. stachyose synthase, no gene assigned. metabolites observed in metabolomics data (PR #156)

Genes: YHL012W, UGP1